# Glycerophospholipid metabolism - Acidovorax sp. KKS102
KEGG pathway ack00564
Organism: Acidovorax sp. KKS102 (Prokaryotes > Bacteria > Betaproteobacteria > Acidovorax)
Derived from the reference map by orthology, which does not show that the pathway is active here.
Class: Metabolism > Lipid metabolism

Phosphatidylethanolamine (PE) biosynthesis, PA => PS => PE (module M00093, complete in this genome)
(1) Phosphatidate => CDP-diacylglycerol. CTP + Phosphatidate <=> Diphosphate + CDP-diacylglycerol (R01799, EC 2.7.7.41). Catalysed by phosphatidate cytidylyltransferase: C380_19970, C380_09125.
(2) CDP-diacylglycerol => Phosphatidylserine. CDP-diacylglycerol + L-Serine <=> CMP + Phosphatidylserine (R01800, EC 2.7.8.8). Catalysed by CDP-diacylglycerol---serine O-phosphatidyltransferase: C380_00785, C380_09680.
(3) Phosphatidylserine => Phosphatidylethanolamine. Phosphatidylserine <=> Phosphatidylethanolamine + CO2 (R02055, EC 4.1.1.65). Catalysed by phosphatidylserine decarboxylase: psd (C380_13490).

Further reactions
1,2-Diacyl-sn-glycerol => Phosphatidate. ATP + 1,2-Diacyl-sn-glycerol <=> ADP + Phosphatidate (R02240, EC 2.7.1.107). Catalysed by diacylglycerol kinase (ATP): C380_09640.
Phosphatidylcholine => 1-Acyl-sn-glycero-3-phosphocholine. Phosphatidylcholine + H2O <=> 1-Acyl-sn-glycero-3-phosphocholine + Fatty acid (R01315, EC 3.1.1.4). Catalysed by phospholipase A1/A2: C380_21610.
Phosphatidylcholine => 2-Acyl-sn-glycero-3-phosphocholine. Phosphatidylcholine + H2O <=> 2-Acyl-sn-glycero-3-phosphocholine + Fatty acid (R01316, EC 3.1.1.32). Catalysed by phospholipase A1/A2: C380_21610.
sn-Glycero-3-phosphocholine => sn-Glycerol 3-phosphate + Choline. sn-Glycero-3-phosphocholine + H2O <=> Choline + sn-Glycerol 3-phosphate (R01030, EC 3.1.4.46). Catalysed by glycerophosphoryl diester phosphodiesterase: C380_23805, C380_07815, C380_04665.
sn-Glycerol 3-phosphate <=> Glycerone phosphate. sn-Glycerol 3-phosphate + NAD+ <=> Glycerone phosphate + NADH + H+ (R00842, EC 1.1.1.94). Catalysed by glycerol-3-phosphate dehydrogenase (NAD(P)+): gpsA (C380_19135).
1-Acyl-sn-glycerol 3-phosphate => Phosphatidate. Phosphatidate + CoA <=> 1-Acyl-sn-glycerol 3-phosphate + Acyl-CoA (R02241, EC 2.3.1.51). Catalysed by 1-acyl-sn-glycerol-3-phosphate acyltransferase: C380_03030, C380_19610.
sn-Glycerol 3-phosphate <=> Glycerone phosphate. sn-Glycerol 3-phosphate + NADP+ <=> Glycerone phosphate + NADPH + H+ (R00844, EC 1.1.1.94). Catalysed by glycerol-3-phosphate dehydrogenase (NAD(P)+): gpsA.
sn-Glycerol 3-phosphate <=> Glycerone phosphate. sn-Glycerol 3-phosphate + FAD <=> Glycerone phosphate + FADH2 (R00848, EC 1.1.5.3). Catalysed by glycerol-3-phosphate dehydrogenase: C380_21915.
sn-Glycerol 3-phosphate => 1-Acyl-sn-glycerol 3-phosphate. Acyl phosphate + sn-Glycerol 3-phosphate <=> 1-Acyl-sn-glycerol 3-phosphate + Orthophosphate (R12241, EC 2.3.1.275). Catalysed by acyl phosphate:glycerol-3-phosphate acyltransferase: C380_13825.
Phosphatidylserine => 2-Acyl-sn-glycero-3-phosphoserine. Phosphatidylserine + H2O <=> 2-Acyl-sn-glycero-3-phosphoserine + Fatty acid (R04034, EC 3.1.1.32). Catalysed by phospholipase A1/A2: C380_21610.
Phosphatidylethanolamine => 1-Acyl-sn-glycero-3-phosphoethanolamine. Phosphatidylethanolamine + H2O <=> 1-Acyl-sn-glycero-3-phosphoethanolamine + Fatty acid (R02053, EC 3.1.1.4). Catalysed by phospholipase A1/A2: C380_21610.
sn-Glycero-3-phosphoethanolamine => Ethanolamine + sn-Glycerol 3-phosphate. sn-Glycero-3-phosphoethanolamine + H2O <=> Ethanolamine + sn-Glycerol 3-phosphate (R01470, EC 3.1.4.46). Catalysed by glycerophosphoryl diester phosphodiesterase: C380_23805, C380_07815, C380_04665.
Phosphatidylethanolamine => 2-Acyl-sn-glycero-3-phosphoethanolamine. Phosphatidylethanolamine + H2O <=> 2-Acyl-sn-glycero-3-phosphoethanolamine + Fatty acid (R02054, EC 3.1.1.32). Catalysed by phospholipase A1/A2: C380_21610.
Phosphatidylglycerophosphate => Phosphatidylglycerol. Phosphatidylglycerophosphate + H2O <=> Phosphatidylglycerol + Orthophosphate (R02029, EC 3.1.3.27). Catalysed by phosphatidylglycerophosphatase A: C380_22205.
CDP-diacylglycerol + Phosphatidylglycerol => Cardiolipin. Phosphatidylglycerol + CDP-diacylglycerol <=> Cardiolipin + CMP (R02030, EC 2.7.8.41). Catalysed by cardiolipin synthase (CMP-forming): C380_15100.
Phosphatidylglycerol => Cardiolipin. 2 Phosphatidylglycerol <=> Cardiolipin + Glycerol (R07390, EC 2.7.8.-). Catalysed by cardiolipin synthase A/B: C380_16625, C380_03555, C380_04780.
Phosphatidylglycerol => Cardiolipin. Phosphatidylglycerol + Phosphatidylethanolamine <=> Cardiolipin + Ethanolamine (R11062, EC 2.7.8.-). Catalysed by cardiolipin synthase C: C380_17155.

Modules complete in this genome
Phosphatidylethanolamine (PE) biosynthesis, PA => PS => PE (M00093)
